One subsystem of AGORA2 Enterococcus faecium UAA719, a genome-scale metabolic model of Enterococcus faecium UAA719, version 2.01: 156 reactions and 177 genes (part 1 of 2).

1. 1,2 diacylglycerol transport (extracellular to cytoplasm, n-C18:0)
   1,2-Diacyl-sn-glycerol (dioctadecanoyl, n-C18:0) [extracellular space] => 1,2-Diacyl-sn-glycerol (dioctadecanoyl, n-C18:0) [cytosol]

2. 1,5-Diaminopentane (cadaverine) export
   1,5-Diaminopentane [cytosol] => 1,5-Diaminopentane [extracellular space]

3. 2-Oxobutanoate transport via proton symport, reversible
   2-Oxobutanoate [extracellular space] + proton [extracellular space] <=> 2-Oxobutanoate [cytosol] + proton [cytosol]

4. Acetaldehyde Reversible Transport
   Acetaldehyde [extracellular space] <=> Acetaldehyde [cytosol]
   MetaNetX MNXR95212

5. N-acetylglucosamine transport via proton symport irreversible
   N-acetyl-D-glucosamine [extracellular space] + proton [extracellular space] => N-acetyl-D-glucosamine [cytosol] + proton [cytosol]

6. N-Acetyl-D-glucosamine transport via PEP:Pyr PTS, EC 2.7.1.69
   N-acetyl-D-glucosamine [extracellular space] + Phosphoenolpyruvate [cytosol] => N-acetyl-D-glucosamine 6-phosphate(2-) [cytosol] + Pyruvate [cytosol]
   Genes: (SK7_RS07655 or SK7_RS15960) and (SK7_RS15960 or SK7_RS07655) and unknown gene and SK7_RS14505
   MetaNetX MNXR81468

7. R acetoin diffusion
   (R)-Acetoin [extracellular space] <=> (R)-Acetoin [cytosol]

8. acetate transporter
   Acetate [extracellular space] <=> Acetate [cytosol]

9. Adenosine Transport Cnt3
   Adenosine [extracellular space] + proton [extracellular space] <=> Adenosine [cytosol] + proton [cytosol]
   MetaNetX MNXR491

10. Adenosylcobalamin transport via ABC system
   Adenosylcobalamin [extracellular space] + ATP [cytosol] + Water [cytosol] => Adenosylcobalamin [cytosol] + ADP [cytosol] + proton [cytosol] + hydrogenphosphate [cytosol]
   Genes: 1157457.3.597_58.peg
   MetaNetX MNXR79875

11. L-alanyl-L-aspartate transport via ABC system
   L-alanyl-L-aspartate [extracellular space] + ATP [cytosol] + Water [cytosol] => ADP [cytosol] + L-alanyl-L-aspartate [cytosol] + proton [cytosol] + hydrogenphosphate [cytosol]
   Genes: (SK7_RS10350 or SK7_RS09910 or SK7_RS04125) or (SK7_RS10360 or SK7_RS04135) or (SK7_RS10355 or SK7_RS04120) or (SK7_RS04140 or SK7_RS09930)
   MetaNetX MNXR66728

12. L-alanyl-L-glutamine transport via ABC system
   L-alanyl-L-glutamine [extracellular space] + ATP [cytosol] + Water [cytosol] => ADP [cytosol] + L-alanyl-L-glutamine [cytosol] + proton [cytosol] + hydrogenphosphate [cytosol]
   Genes: (SK7_RS10350 or SK7_RS09910 or SK7_RS04125) or (SK7_RS04135 or SK7_RS10360) or (SK7_RS04120 or SK7_RS10355) or (SK7_RS04140 or SK7_RS09930)
   MetaNetX MNXR66733

13. L-alanyl-L-glutamate transport via ABC system
   L-alanyl-L-glutamate [extracellular space] + ATP [cytosol] + Water [cytosol] => ADP [cytosol] + L-alanyl-L-glutamate [cytosol] + proton [cytosol] + hydrogenphosphate [cytosol]
   Genes: (SK7_RS09910 or SK7_RS10350 or SK7_RS04125) or (SK7_RS10360 or SK7_RS04135) or (SK7_RS04120 or SK7_RS10355) or (SK7_RS04140 or SK7_RS09930)
   MetaNetX MNXR27782

14. L-alanylglycine transport via ABC system
   L-alanylglycine [extracellular space] + ATP [cytosol] + Water [cytosol] => ADP [cytosol] + L-alanylglycine [cytosol] + proton [cytosol] + hydrogenphosphate [cytosol]
   Genes: (SK7_RS10350 or SK7_RS09910 or SK7_RS04125) or (SK7_RS10360 or SK7_RS04135) or (SK7_RS10355 or SK7_RS04120) or (SK7_RS04140 or SK7_RS09930)
   MetaNetX MNXR66734

15. L-alanyl-L-histidine transport via ABC system
   L-alanyl-L-histidine [extracellular space] + ATP [cytosol] + Water [cytosol] => ADP [cytosol] + L-alanyl-L-histidine [cytosol] + proton [cytosol] + hydrogenphosphate [cytosol]
   Genes: (SK7_RS10350 or SK7_RS09910 or SK7_RS04125) or (SK7_RS04135 or SK7_RS10360) or (SK7_RS04120 or SK7_RS10355) or (SK7_RS04140 or SK7_RS09930)
   MetaNetX MNXR66735

16. L-alanyl-L-leucine transport via ABC system
   L-alanyl-L-leucine [extracellular space] + ATP [cytosol] + Water [cytosol] => ADP [cytosol] + L-alanyl-L-leucine [cytosol] + proton [cytosol] + hydrogenphosphate [cytosol]
   Genes: (SK7_RS04125 or SK7_RS10350 or SK7_RS09910) or (SK7_RS04135 or SK7_RS10360) or (SK7_RS10355 or SK7_RS04120) or (SK7_RS04140 or SK7_RS09930)
   MetaNetX MNXR66736

17. Transport of Alanine via Pat4
   L-alanine [extracellular space] <=> L-alanine [cytosol]
   Genes: 1157457.3.164.peg or 1157457.3.305.peg or 1157457.3.2209.peg

18. L-alanyl-L-threonine transport via ABC system
   L-alanyl-L-threonine [extracellular space] + ATP [cytosol] + Water [cytosol] => ADP [cytosol] + L-alanyl-L-threonine [cytosol] + proton [cytosol] + hydrogenphosphate [cytosol]
   Genes: (SK7_RS04125 or SK7_RS09910 or SK7_RS10350) or (SK7_RS10360 or SK7_RS04135) or (SK7_RS04120 or SK7_RS10355) or (SK7_RS09930 or SK7_RS04140)
   MetaNetX MNXR79909

19. arbutin transport via PEP:Pyr PTS
   Arbutin [extracellular space] + Phosphoenolpyruvate [cytosol] => Arbutin 6-phosphate [cytosol] + Pyruvate [cytosol]
   Genes: (SK7_RS13690 or SK7_RS05170) and (SK7_RS13690 or SK7_RS05170) and SK7_RS14505 and unknown gene and (SK7_RS13690 or SK7_RS05170)
   MetaNetX MNXR27756

20. L-arabinose transport via ABC system, EC 3.6.3.17
   L-arabinose [extracellular space] + ATP [cytosol] + Water [cytosol] => ADP [cytosol] + L-arabinose [cytosol] + proton [cytosol] + hydrogenphosphate [cytosol]
   Genes: (SK7_RS16355 and SK7_RS16360 and SK7_RS16350) or SK7_RS10300 or SK7_RS06800 or SK7_RS06795 or SK7_RS06790
   MetaNetX MNXR774

21. L-arabinose transport via proton symport
   L-arabinose [extracellular space] + proton [extracellular space] <=> L-arabinose [cytosol] + proton [cytosol]
   Genes: SK7_RS10675
   MetaNetX MNXR775

22. L arginine transport in via proton symport
   L-arginine [extracellular space] + proton [extracellular space] => L-arginine [cytosol] + proton [cytosol]
   MetaNetX MNXR786

23. Y+Lat2 Utilized Transport
   L-arginine [extracellular space] + Ornithine [cytosol] <=> L-arginine [cytosol] + Ornithine [extracellular space]
   Genes: 1157457.3.2198.peg or 1157457.3.2277.peg or 1157457.3.916.peg
   MetaNetX MNXR30738

24. arsenobetaine transport in via ABC system
   Arsenobetaine [extracellular space] + ATP [cytosol] + Water [cytosol] => ADP [cytosol] + Arsenobetaine [cytosol] + proton [cytosol] + hydrogenphosphate [cytosol]
   Genes: SK7_RS11165 and SK7_RS11170 and SK7_RS11165
   MetaNetX MNXR79898

25. Biotin transport via ABC system
   ATP [cytosol] + Biotin [extracellular space] + Water [cytosol] => ADP [cytosol] + Biotin [cytosol] + proton [cytosol] + hydrogenphosphate [cytosol]
   Genes: 1157457.3.142_16.peg
   MetaNetX MNXR27598

26. Calcium transport via proton antiport, irreversible
   calcium(2+) [extracellular space] + proton [cytosol] => calcium(2+) [cytosol] + proton [extracellular space]
   MetaNetX MNXR1036

27. cadmium transport out via ABC system, EC 3.6.3.3, 3.6.3.46
   ATP [cytosol] + Cadmium [cytosol] + Water [cytosol] => ADP [cytosol] + Cadmium [extracellular space] + proton [cytosol] + hydrogenphosphate [cytosol]
   Genes: SK7_RS12305 or SK7_RS12285 or SK7_RS14365 or SK7_RS12280 or SK7_RS06650
   MetaNetX MNXR19981

28. cadmium transport out via antiport, reversible
   Cadmium [cytosol] + proton [extracellular space] + potassium [extracellular space] <=> Cadmium [extracellular space] + proton [cytosol] + potassium [cytosol]
   Genes: SK7_RS14605
   MetaNetX MNXR79902

29. potassium transport via uniport reversible (facilitated diffusion)
   potassium [extracellular space] <=> potassium [cytosol]
   MetaNetX MNXR3189

30. potassium proton antiporter irreversible
   proton [extracellular space] + potassium [cytosol] => proton [cytosol] + potassium [extracellular space]
   Genes: (SK7_RS10530 or SK7_RS13060) or SK7_RS14625

31. Zinc transport out via antiport
   proton [extracellular space] + potassium [extracellular space] + Zinc [cytosol] <=> proton [cytosol] + potassium [cytosol] + Zinc [extracellular space]
   Genes: SK7_RS14605
   MetaNetX MNXR27629

32. zinc transport via ABC system, EC 3.6.3.5
   ATP [cytosol] + Water [cytosol] + Zinc [extracellular space] => ADP [cytosol] + proton [cytosol] + hydrogenphosphate [cytosol] + Zinc [cytosol]
   Genes: SK7_RS15755 and SK7_RS15765 and SK7_RS15760
   MetaNetX MNXR5385

33. cellobiose transport via PEPPyr PTS
   cellobiose [extracellular space] + Phosphoenolpyruvate [cytosol] => 6-Phospho-beta-D-glucosyl-(1,4)-D-glucose [cytosol] + Pyruvate [cytosol]
   Genes: ((SK7_RS04965 or SK7_RS09080 or SK7_RS14845 or SK7_RS16315) and (SK7_RS04970 or SK7_RS09075 or SK7_RS04950 or SK7_RS14840 or SK7_RS07550 or SK7_RS11065 or SK7_RS16325 or SK7_RS07640)) or (SK7_RS12805 or SK7_RS16305 or SK7_RS14850 or SK7_RS04960 or SK7_RS09070)
   MetaNetX MNXR66727

34. L-cysteinylglycine transport via ABC system
   ATP [cytosol] + L-cysteinylglycine [extracellular space] + Water [cytosol] => ADP [cytosol] + L-cysteinylglycine [cytosol] + proton [cytosol] + hydrogenphosphate [cytosol]
   Genes: (SK7_RS10350 or SK7_RS09910 or SK7_RS04125) or (SK7_RS04135 or SK7_RS10360) or (SK7_RS04120 or SK7_RS10355) or (SK7_RS09930 or SK7_RS04140)
   MetaNetX MNXR1130

35. choline transport via ABC system
   ATP [cytosol] + Choline [extracellular space] + Water [cytosol] => ADP [cytosol] + Choline [cytosol] + proton [cytosol] + hydrogenphosphate [cytosol]
   Genes: SK7_RS04570 and SK7_RS04565 and SK7_RS04560 and SK7_RS04555
   MetaNetX MNXR1145

36. choline transport via proton symport, reversible
   Choline [extracellular space] + proton [extracellular space] <=> Choline [cytosol] + proton [cytosol]
   Genes: SK7_RS10520 or SK7_RS16180
   MetaNetX MNXR1146

37. Choline ABC transport
   ATP [cytosol] + Choline sulfate [extracellular space] + Water [cytosol] => ADP [cytosol] + Choline sulfate [cytosol] + proton [cytosol] + hydrogenphosphate [cytosol]
   Genes: SK7_RS04570 and SK7_RS04565 and SK7_RS04560 and SK7_RS04555
   MetaNetX MNXR1157

38. CO2 Transporter via Diffusion
   Carbon dioxide [extracellular space] <=> Carbon dioxide [cytosol]
   MetaNetX MNXR96810

39. cobalt transport in/out via permease (no H+)
   Co2+ [cytosol] <=> Co2+ [extracellular space]
   Genes: SK7_RS14970
   MetaNetX MNXR82021

40. L-carnitine transport via ABC system
   ATP [cytosol] + L-Carnitine [extracellular space] + Water [cytosol] => ADP [cytosol] + L-Carnitine [cytosol] + proton [cytosol] + hydrogenphosphate [cytosol]
   Genes: SK7_RS04570 and SK7_RS04565 and SK7_RS04560 and SK7_RS04555
   MetaNetX MNXR93923

41. Crotono-betaine ABC transport
   ATP [cytosol] + crotonobetaine [extracellular space] + Water [cytosol] => ADP [cytosol] + crotonobetaine [cytosol] + proton [cytosol] + hydrogenphosphate [cytosol]
   Genes: SK7_RS11165 and SK7_RS11170 and SK7_RS11165
   MetaNetX MNXR1315

42. D-Alanine Transport via Proton Symport
   D-alanine [extracellular space] + proton [extracellular space] <=> D-alanine [cytosol] + proton [cytosol]
   Genes: (SK7_RS05025 or SK7_RS04365) or ((SK7_RS05025 or SK7_RS04365) and unknown gene)
   MetaNetX MNXR97135

43. Gemcitabine (2,2-difluorodeoxycytidine) Purine nucleoside ABC transporter
   ATP [cytosol] + Gemcitabine [extracellular space] + Water [cytosol] => ADP [cytosol] + Gemcitabine [cytosol] + proton [cytosol] + hydrogenphosphate [cytosol]

44. 2,2-Difluorodeoxyuridine export
   2,2-Difluorodeoxyuridine [cytosol] => 2,2-Difluorodeoxyuridine [extracellular space]

45. L-Dopa/Dopamine antiport
   L-dopa [extracellular space] + Dopamine [cytosol] <=> L-dopa [cytosol] + Dopamine [extracellular space]
   Genes: 1157457.3.304.peg or 1157457.3.369.peg

46. L-Dopa/Dopamine antiport via Na+ and proton
   L-dopa [extracellular space] + Dopamine [cytosol] + proton [cytosol] + Sodium [extracellular space] <=> L-dopa [cytosol] + Dopamine [extracellular space] + proton [extracellular space] + Sodium [cytosol]
   Genes: 1157457.3.370.peg

47. Deoxyribose transport via ABC system
   ATP [cytosol] + 2-deoxy-D-ribose [extracellular space] + Water [cytosol] => ADP [cytosol] + 2-deoxy-D-ribose [cytosol] + proton [cytosol] + hydrogenphosphate [cytosol]
   Genes: SK7_RS05515 and unknown genes
   MetaNetX MNXR53371

48. d_Serine transport via proton symport
   proton [extracellular space] + D-serine [extracellular space] <=> proton [cytosol] + D-serine [cytosol]
   Genes: SK7_RS05025 or SK7_RS04365
   MetaNetX MNXR1803

49. D-Lactate Transport via Proton Symport
   proton [extracellular space] + D-lactate [extracellular space] <=> proton [cytosol] + D-lactate [cytosol]
   MetaNetX MNXR97838

50. ethanol reversible transport via proton symport
   Ethanol [extracellular space] + proton [extracellular space] <=> Ethanol [cytosol] + proton [cytosol]

51. iron (II) transport via ABC system
   ATP [cytosol] + Fe2+ [extracellular space] + Water [cytosol] => ADP [cytosol] + Fe2+ [cytosol] + proton [cytosol] + hydrogenphosphate [cytosol]
   Genes: SK7_RS11185
   MetaNetX MNXR2211

52. iron (III) transport via ABC system, EC 3.6.3.30
   ATP [cytosol] + Fe3+ [extracellular space] + Water [cytosol] => ADP [cytosol] + Fe3+ [cytosol] + proton [cytosol] + hydrogenphosphate [cytosol]
   MetaNetX MNXR2227

53. Ferrichrome transport via ABC module
   ATP [cytosol] + Ferrichrome [extracellular space] + Water [cytosol] => ADP [cytosol] + Ferrichrome [cytosol] + proton [cytosol] + hydrogenphosphate [cytosol]
   Genes: SK7_RS04175 and SK7_RS04190 and SK7_RS04185
   MetaNetX MNXR2233

54. formate transport in via proton symport
   Formate [extracellular space] + proton [extracellular space] <=> Formate [cytosol] + proton [cytosol]
   Genes: SK7_RS04275
   MetaNetX MNXR2278

55. D-fructose transport via PEP:Pyr PTS
   D-Fructose [extracellular space] + Phosphoenolpyruvate [cytosol] => D-Fructose 1-phosphate [cytosol] + Pyruvate [cytosol]
   Genes: unknown gene and (SK7_RS08375 or SK7_RS15280) and (SK7_RS08375 or SK7_RS15280 or SK7_RS15285) and SK7_RS14505 and (SK7_RS08375 or SK7_RS15280)
   MetaNetX MNXR82881

56. Transport of D-Fructose via Uniport
   D-Fructose [extracellular space] <=> D-Fructose [cytosol]
   MetaNetX MNXR99663

57. Galactitol transport via PEP:Pyr PTS
   galactitol [extracellular space] + Phosphoenolpyruvate [cytosol] => Galactitol 1-phosphate [cytosol] + Pyruvate [cytosol]
   Genes: SK7_RS14505 and unknown genes
   MetaNetX MNXR2532

58. D-galactose transport via ABC system, EC 3.6.3.17
   ATP [cytosol] + D-Galactose [extracellular space] + Water [cytosol] => ADP [cytosol] + D-Galactose [cytosol] + proton [cytosol] + hydrogenphosphate [cytosol]
   MetaNetX MNXR50923

59. Galactose Transport (Uniport)
   D-Galactose [extracellular space] <=> D-Galactose [cytosol]
   MetaNetX MNXR100025

60. D-Galactose Transport via Proton Symport
   D-Galactose [extracellular space] + 2 proton [extracellular space] => D-Galactose [cytosol] + 2 proton [cytosol]
   Genes: SK7_RS10675

61. D-glucosamine transport via PEP:Pyr PTS
   D-Glucosamine [extracellular space] + Phosphoenolpyruvate [cytosol] => D-Glucosamine 6-phosphate [cytosol] + Pyruvate [cytosol]
   Genes: unknown gene and SK7_RS14505
   MetaNetX MNXR2545

62. gbbtn[c] ABC transport
   ATP [cytosol] + gamma-butyrobetaine [extracellular space] + Water [cytosol] => ADP [cytosol] + gamma-butyrobetaine [cytosol] + proton [cytosol] + hydrogenphosphate [cytosol]
   Genes: SK7_RS11170 and SK7_RS11165 and SK7_RS11165
   MetaNetX MNXR93926

63. D-glucose transport via ABC system, EC 3.6.3.17
   ATP [cytosol] + D-glucose [extracellular space] + Water [cytosol] => ADP [cytosol] + D-glucose [cytosol] + proton [cytosol] + hydrogenphosphate [cytosol]
   Genes: (SK7_RS16350 and SK7_RS16355 and SK7_RS16360) or SK7_RS10300
   MetaNetX MNXR93922

64. D-glucose transport via PEP:Pyr PTS
   D-glucose [extracellular space] + Phosphoenolpyruvate [cytosol] => D-Glucose 6-phosphate [cytosol] + Pyruvate [cytosol]
   Genes: unknown genes and SK7_RS14505) or ((SK7_RS05360 or SK7_RS09035) and (SK7_RS05360 or SK7_RS09035))
   MetaNetX MNXR93928

65. L-glutamine transport via ABC system, EC 3.6.3.21
   ATP [cytosol] + L-glutamine [extracellular space] + Water [cytosol] => ADP [cytosol] + L-glutamine [cytosol] + proton [cytosol] + hydrogenphosphate [cytosol]
   Genes: SK7_RS08230 and unknown gene and SK7_RS06470
   MetaNetX MNXR2704

66. Glycyl-L-asparagine transport via ABC system
   ATP [cytosol] + Glycyl-L-asparagine [extracellular space] + Water [cytosol] => ADP [cytosol] + Glycyl-L-asparagine [cytosol] + proton [cytosol] + hydrogenphosphate [cytosol]
   Genes: (SK7_RS09910 or SK7_RS10350 or SK7_RS04125) or (SK7_RS10360 or SK7_RS04135) or (SK7_RS04120 or SK7_RS10355) or (SK7_RS04140 or SK7_RS09930)
   MetaNetX MNXR66738

67. Glycyl-L-aspartate transport via ABC system
   ATP [cytosol] + Glycyl-L-aspartate [extracellular space] + Water [cytosol] => ADP [cytosol] + Glycyl-L-aspartate [cytosol] + proton [cytosol] + hydrogenphosphate [cytosol]
   Genes: (SK7_RS09910 or SK7_RS10350 or SK7_RS04125) or (SK7_RS04135 or SK7_RS10360) or (SK7_RS10355 or SK7_RS04120) or (SK7_RS09930 or SK7_RS04140)
   MetaNetX MNXR66732

68. Glycine betaine transport via ABC system
   ATP [cytosol] + glycine betaine [extracellular space] + Water [cytosol] => ADP [cytosol] + glycine betaine [cytosol] + proton [cytosol] + hydrogenphosphate [cytosol]
   Genes: (SK7_RS11165 and SK7_RS11170 and SK7_RS11165) or SK7_RS07065 or SK7_RS07070 or SK7_RS11170
   MetaNetX MNXR2744

69. Gly-Cys ABC transporter
   ATP [cytosol] + Gly-Cys [extracellular space] + Water [cytosol] => ADP [cytosol] + Gly-Cys [cytosol] + proton [cytosol] + hydrogenphosphate [cytosol]
   Genes: (SK7_RS04125 or SK7_RS09910 or SK7_RS10350) or (SK7_RS04135 or SK7_RS10360) or (SK7_RS04120 or SK7_RS10355) or (SK7_RS09930 or SK7_RS04140)
   MetaNetX MNXR29608

70. Glycerol Transport via Channel
   Glycerol [cytosol] <=> Glycerol [extracellular space]
   Genes: SK7_RS04230 or SK7_RS05215
   MetaNetX MNXR100343

71. Glycyl-L-glutamine transport via ABC system
   ATP [cytosol] + Glycyl-L-glutamine [extracellular space] + Water [cytosol] => ADP [cytosol] + Glycyl-L-glutamine [cytosol] + proton [cytosol] + hydrogenphosphate [cytosol]
   Genes: (SK7_RS04125 or SK7_RS10350 or SK7_RS09910) or (SK7_RS10360 or SK7_RS04135) or (SK7_RS04120 or SK7_RS10355) or (SK7_RS04140 or SK7_RS09930)
   MetaNetX MNXR66739

72. Glycyl-L-glutamate transport via ABC system
   ATP [cytosol] + Glycyl-L-glutamate [extracellular space] + Water [cytosol] => ADP [cytosol] + Glycyl-L-glutamate [cytosol] + proton [cytosol] + hydrogenphosphate [cytosol]
   Genes: (SK7_RS10350 or SK7_RS09910 or SK7_RS04125) or (SK7_RS04135 or SK7_RS10360) or (SK7_RS04120 or SK7_RS10355) or (SK7_RS09930 or SK7_RS04140)
   MetaNetX MNXR66729

73. Transport of Glycylleucine by the Apical Pept1 Amino Acid Transporters
   Glycylleucine [extracellular space] + proton [extracellular space] => Glycylleucine [cytosol] + proton [cytosol]
   Genes: (SK7_RS04125 or SK7_RS09910 or SK7_RS10350) or (SK7_RS10360 or SK7_RS04135) or (SK7_RS04120 or SK7_RS10355) or (SK7_RS04140 or SK7_RS09930)
   MetaNetX MNXR100350

74. Glycyl-L-methionine transport via ABC system
   ATP [cytosol] + Glycyl-L-methionine [extracellular space] + Water [cytosol] => ADP [cytosol] + Glycyl-L-methionine [cytosol] + proton [cytosol] + hydrogenphosphate [cytosol]
   Genes: (SK7_RS09910 or SK7_RS10350 or SK7_RS04125) or (SK7_RS10360 or SK7_RS04135) or (SK7_RS04120 or SK7_RS10355) or (SK7_RS09930 or SK7_RS04140)
   MetaNetX MNXR66730

75. Glycyl-L-phenylalanine transport via ABC system
   ATP [cytosol] + Glycylphenylalanine [extracellular space] + Water [cytosol] => ADP [cytosol] + Glycylphenylalanine [cytosol] + proton [cytosol] + hydrogenphosphate [cytosol]
   Genes: (SK7_RS09910 or SK7_RS10350 or SK7_RS04125) or (SK7_RS10360 or SK7_RS04135) or (SK7_RS10355 or SK7_RS04120) or (SK7_RS09930 or SK7_RS04140)
   MetaNetX MNXR29610

Subsystem: Transport, extracellular